KBase model GCF_001584185.1: Galactose metabolism
Organism: Collimonas pratensis
9 reactions and 9 genes.
The model file names no subsystems; reactions are grouped by the subsystem or pathway that their identifiers have in BiGG, VMH, KEGG or MetaCyc, so a group may be only a fragment of its pathway.

- ATP + D-Tagatose 6-phosphate ⇌ ADP + H+ + D-Tagatose 1,6-biphosphate in the cytosol. ATP:D-tagatose-6-phosphate 1-phosphotransferase (EC 2.7.1.11, 2.7.1.144, 2.7.1.56), encoded by CPter91_RS15285.
- D-Galactonate → H2O + 2-Dehydro-3-deoxy-D-galactonate in the cytosol. D-Galactonate hydro-lyase (EC 4.2.1.6), encoded by CPter91_RS22775.
- ATP + 2-Dehydro-3-deoxy-D-galactonate ⇌ ADP + H+ + 2-Dehydro-3-deoxy-D-galactonate 6-phosphate in the cytosol. ATP:2-dehydro-3-deoxy-galactonokinase (EC 2.7.1.178, 2.7.1.58), encoded by CPter91_RS22765.
- 2-Dehydro-3-deoxy-D-galactonate 6-phosphate ⇌ Pyruvate + Glyceraldehyde3-phosphate in the cytosol. 2-dehydro-3-deoxy-D-galactonate-6-phosphate D-glyceraldehyde-3-phosphate-lyase (pyruvate-forming) (EC 4.1.2.21, 4.1.2.55), encoded by CPter91_RS22770.
- UDP-glucose ⇌ UDP-galactose in the cytosol. UDPglucose 4-epimerase (EC 5.1.3.2), encoded by CPter91_RS12695 and CPter91_RS18350 and CPter91_RS01185 and CPter91_RS04435.
- H2O + Stachyose → Galactose + Melitose in the cytosol. a-galactosidase (stachyose) (EC 3.2.1.22), encoded by CPter91_RS24205.
- H2O + Melibiose ⇌ D-Glucose + Galactose in the cytosol. melibiose galactohydrolase (EC 3.2.1.22), encoded by CPter91_RS24205.
- H2O + Melitose → Sucrose + Galactose in the cytosol. Raffinose galactohydrolase (EC 3.2.1.22), encoded by CPter91_RS24205.
- H2O + Manninotriose → Galactose + Melibiose in the cytosol. rxn03838 (EC 3.2.1.22), encoded by CPter91_RS24205.

Genes: CPter91_RS15285, CPter91_RS22775, CPter91_RS12695, CPter91_RS18350, CPter91_RS01185, CPter91_RS04435, CPter91_RS22765, CPter91_RS24205, CPter91_RS22770